PlantSEED_Cre_mdl_imported_SEED_model (Fxe/biomodels): Lysine biosynthesis
Organism: Chlamydomonas reinhardtii
5 reactions and 10 genes.
The model file names no subsystems; reactions are grouped by the subsystem or pathway that their identifiers have in BiGG, VMH, KEGG or MetaCyc, so a group may be only a fragment of its pathway.

- LL-2,6-Diaminopimelate ⇌ meso-2,6-Diaminopimelate in the stroma_0. LL-2,6-Diaminoheptanedioate 2-epimerase (EC 5.1.1.7), encoded by Cre05.g237400.t1.2 or Cre05.g237400.t1.2_CDS.
- H+ + meso-2,6-Diaminopimelate → L-Lysine + CO2 in the stroma_0. meso 2 6 diaminoheptanedioate carboxy lyase L lysine forming d0 (EC 4.1.1.20), encoded by Cre16.g675900.t1.2 or Cre01.g050100.t1.2_CDS or Cre01.g050100.t1.2 or Cre16.g675900.t1.2_CDS.
- LL-2,6-Diaminopimelate + 2-Oxoglutarate ⇌ L-Glutamate + tetrahydrodipicolinate + H2O + H+ in the stroma_0. LL-2,6-diaminoheptanedioate:2-oxoglutarate aminotransferase (EC 2.6.1.83), encoded by Cre17.g734200.t1.2 or Cre17.g734200.t1.2_CDS.
- tetrahydrodipicolinate + NAD ⇌ NADH + Dihydrodipicolinate + H+ in the stroma_0. 2,3,4,5-Tetrahydrodipicolinate:NAD+ oxidoreductase (EC 1.3.1.26), encoded by Cre14.g627850.t1.2 or Cre14.g627850.t1.2_CDS.
- NADP + tetrahydrodipicolinate ⇌ NADPH + Dihydrodipicolinate + H+ in the stroma_0. 2,3,4,5-Tetrahydrodipicolinate:NADP+ oxidoreductase (EC 1.3.1.26), encoded by Cre14.g627850.t1.2 or Cre14.g627850.t1.2_CDS.